filtered-Reactions.tbl (DriesClose/Validation-PaRMMoSaHN): 4-oxopentanoate degradation
Organism: an organism or community that the file does not name
28 reactions and 5 genes.

reaction | equation | compartment | EC | gene rule | PMID
Succinyl-CoA:acetyl-CoA C-acyltransferase | CoA + 3-Oxoadipyl-CoA -> Acetyl-CoA + Succinyl-CoA | cytosol | 2.3.1.9, 2.3.1.16 | BCPNCO_14705 or BCPNCO_19510 | -
acetyl-CoA:propanoyl-CoA 2-C-acetyltransferase | Acetyl-CoA + Propionyl-CoA <-> CoA + 2-Methylacetoacetyl-CoA | cytosol | 2.3.1.9, 2.3.1.16 | BCPNCO_14705 or BCPNCO_19510 | -
butanoyl-CoA:acetyl-CoA C-butanoyltransferase | Acetyl-CoA + Butyryl-CoA <-> CoA + 3-Oxohexanoyl-CoA | cytosol | 2.3.1.9, 2.3.1.16 | BCPNCO_14705 or BCPNCO_19510 | -
(3R)-3-Hydroxyacyl-CoA:NADP+ oxidoreductase | H+ + NADPH + 3-Oxohexanoyl-CoA <-> NADP + (R)-Hydroxyhexanoyl-CoA | cytosol | 1.1.1.36 | BCPNCO_17690 or BCPNCO_18240 | -
Octanoyl-CoA:acetyl-CoA C-acyltransferase | Acetyl-CoA + Octanoyl-CoA <-> CoA + 3-Oxodecanoyl-CoA | cytosol | 2.3.1.9, 2.3.1.16 | BCPNCO_14705 or BCPNCO_19510 | -
(3R)-3-Hydroxyacyl-CoA:NADP+ oxidoreductase | H+ + NADPH + 3-Oxodecanoyl-CoA <-> NADP + (R)-Hydroxydecanoyl-CoA | cytosol | 1.1.1.36 | BCPNCO_17690 or BCPNCO_18240 | -
myristoyl-CoA:acetylCoA C-myristoyltransferase | Acetyl-CoA + Myristoyl-CoA <-> CoA + 3-Oxopalmitoyl-CoA | cytosol | 2.3.1.9, 2.3.1.16 | BCPNCO_14705 or BCPNCO_19510 | -
Decanoyl-CoA:acetyl-CoA C-acyltransferase | Acetyl-CoA + Decanoyl-CoA <-> CoA + 3-Oxododecanoyl-CoA | cytosol | 2.3.1.9, 2.3.1.16 | BCPNCO_14705 or BCPNCO_19510 | -
(R)-Hydroxyacyl-CoA:NADP oxidoreductase | H+ + NADPH + 3-Oxododecanoyl-CoA <-> NADP + (R)-3-Hydroxydodecanoyl-CoA | cytosol | 1.1.1.36 | BCPNCO_17690 or BCPNCO_18240 | -
Hexanoyl-CoA:acetyl-CoA C-acyltransferase | Acetyl-CoA + Hexanoyl-CoA <-> CoA + 3-Oxooctanoyl-CoA | cytosol | 2.3.1.9, 2.3.1.16 | BCPNCO_14705 or BCPNCO_19510 | -
(3R)-3-Hydroxyacyl-CoA:NADP+ oxidoreductase | H+ + NADPH + 3-Oxooctanoyl-CoA <-> NADP + (R)-Hydroxyoctanoyl-CoA | cytosol | 1.1.1.36 | BCPNCO_17690 or BCPNCO_18240 | -
rxn03796 | CoA + Benzoyl acetyl-CoA <-> H+ + Acetyl-CoA + Benzoyl-CoA | cytosol | 2.3.1.9, 2.3.1.16 | BCPNCO_14705 or BCPNCO_19510 | -
Acyl-CoA:acetyl-CoA C-acyltransferase | Acetyl-CoA + Acyl-CoA <-> CoA + 3-Oxoacyl-CoA | cytosol | 2.3.1.9, 2.3.1.16 | BCPNCO_14705 or BCPNCO_19510 | -
(3R)-3-Hydroxyacyl-CoA:NADP+ oxidoreductase | NADP + (R)-3-Hydroxyacyl-CoA <-> H+ + NADPH + 3-Oxoacyl-CoA | cytosol | 1.1.1.36 | BCPNCO_17690 or BCPNCO_18240 | -
Lauroyl-CoA:acetyl-CoA C-acyltransferase | Acetyl-CoA + Lauroyl-CoA <-> CoA + 3-Oxotetradecanoyl-CoA | cytosol | 2.3.1.9, 2.3.1.16 | BCPNCO_14705 or BCPNCO_19510 | -
(3R)-3-Hydroxyacyl-CoA:NADP+ oxidoreductase | H+ + NADPH + 3-Oxotetradecanoyl-CoA <-> NADP + (R)-3-hydroxytetradecanoyl-coa | cytosol | 1.1.1.36 | BCPNCO_17690 or BCPNCO_18240 | -
rxn07681 | Acetyl-CoA + OPC6-CoA <-> CoA + 3-Oxo-OPC8-CoA | cytosol | 2.3.1.9, 2.3.1.16 | BCPNCO_14705 or BCPNCO_19510 | -
rxn07685 | Acetyl-CoA + OPC4-CoA <-> CoA + 3-Oxo-OPC6-CoA | cytosol | 2.3.1.9, 2.3.1.16 | BCPNCO_14705 or BCPNCO_19510 | -
rxn07689 | Acetyl-CoA + (+)-7-Isojasmonic acid CoA <-> CoA + 3-Oxo-OPC4-CoA | cytosol | 2.3.1.9, 2.3.1.16 | BCPNCO_14705 or BCPNCO_19510 | -
rxn07727 | Acetyl-CoA + (4Z,7Z,10Z,13Z,16Z,19Z)-Docosahexaenoyl-CoA <-> CoA + (6Z,9Z,12Z,15Z,18Z,21Z)-3-Oxotetracosahexa-6,9,12,15,18,21-enoyl-CoA | cytosol | 2.3.1.9, 2.3.1.16 | BCPNCO_14705 or BCPNCO_19510 | -
rxn07743 | Acetyl-CoA + (4Z,7Z,10Z,13Z,16Z)-Docosapentaenoyl-CoA <-> CoA + (6Z,9Z,12Z,15Z,18Z)-3-Oxotetracosapenta-6,9,12,15,18-enoyl-CoA | cytosol | 2.3.1.9, 2.3.1.16 | BCPNCO_14705 or BCPNCO_19510 | -
7-methyl-3-oxo-6-octenoyl-CoA:acetyl-CoA C-acyltransferase | CoA + 7-Methyl-3-oxo-6-octenoyl-CoA <-> Acetyl-CoA + 5-Methylhex-4-enoyl-CoA | cytosol | 2.3.1.9, 2.3.1.16 | BCPNCO_14705 or BCPNCO_19510 | -
3-methylcrotonyl-CoA:acetyl-CoA C-acyltransferase | CoA + 5-Methyl-3-oxo-4-hexenoyl-CoA <-> H+ + Acetyl-CoA + Dimethylacryloyl-CoA | cytosol | 2.3.1.9, 2.3.1.16 | BCPNCO_14705 or BCPNCO_19510 | -
acetyl-CoA C-acyltransferase, putative / 3-ketoacyl-CoA thiolase, putative | CoA + 3alpha,7alpha-Dihydroxy-5beta-24-oxocholestanoyl-CoA -> Propionyl-CoA + Chenodeoxyglycocholoyl-CoA | cytosol | 2.3.1.9, 2.3.1.16 | BCPNCO_14705 or BCPNCO_19510 | -
3-ketoacyl-CoA thiolase | CoA + 3-Oxostearoyl-CoA -> H+ + Acetyl-CoA + Palmitoyl-CoA | cytosol | 2.3.1.9, 2.3.1.16 | BCPNCO_14705 or BCPNCO_19510 | -
3_Hydroxybutyryl_CoA_reductase | NAD + M_3_Hydroxybutyryl_CoA <-> 2 H+ + NADH + Acetoacetyl-CoA | cytosol | 1.1.1.36 | BCPNCO_17690 or BCPNCO_18240 | -
(R)-3-Hydroxybutanoyl-CoA:NADP+ oxidoreductase | H+ + NADPH + Acetoacetyl-CoA -> NADP + (R)-3-Hydroxybutanoyl-CoA | cytosol | 1.1.1.36 | BCPNCO_17690 or BCPNCO_18240 | -
(S)-3-Hydroxybutanoyl-CoA:NADP+ oxidoreductase | 2 H+ + NADPH + Acetoacetyl-CoA -> NADP + 3-Hydroxybutanoyl-CoA | cytosol | 1.1.1.157 | BCPNCO_13885 or BCPNCO_17690 or BCPNCO_18240 | -

Genes: BCPNCO_14705, BCPNCO_19510, BCPNCO_17690, BCPNCO_18240, BCPNCO_13885